AGORA2 Helicobacter pylori NQ1671: Arginine and proline metabolism
Organism: Helicobacter pylori NQ1671
24 reactions and 31 genes.
Reactions are grouped by the subsystem they have in other AGORA2 strains.

- 1-Pyrroline-4-hydroxy-2-carboxylate + H2O + H+ <-> 2,5-Dioxopentanoate + Ammonium in the cytoplasm. 1-Pyrroline-4-hydroxy-2-carboxylate aminohydrolase (decyclizing) (EC 3.5.4.22), encoded by HPNQ1671_RS01050. MetaNetX MNXR93752.
- 5-Deoxyadenosine + H2O -> 5-deoxyribose + Adenine in the cytoplasm. 5-deoxyadenosine nuclosidase, no gene assigned.
- N(2)-acetyl-L-ornithine + Carbamoyl phosphate -> N-Acetyl-L-citrulline + phosphate in the cytoplasm. N-acetylornithine carbamoyltransferase (EC 2.1.3.9), encoded by HPNQ1671_RS02755 or WP_001239841.1. MetaNetX MNXR8742.
- S-Adenosyl-L-methionine + H+ -> S-Adenosylmethioninamine + CO2 in the cytoplasm. Adenosylmethionine Decarboxylase (EC 4.1.1.50), no gene assigned. Rhea 15984; KEGG R00178; MetaNetX MNXR95455.
- 4-Guanidinobutanamide + H2O -> 4-Guanidinobutanoate + Ammonium in the cytoplasm. amidase (EC 3.5.1.4), encoded by HPNQ1671_RS02445. MetaNetX MNXR81677.
- 4-Aminobutanoate + L-arginine <-> 4-Guanidinobutanoate + Ornithine in the cytoplasm. L-Arginine:glycine amidinotransferase, encoded by WP_001155002.1 or HPNQ1671_RS01000.
- 2-Oxoglutarate + Ornithine -> L-Glutamate 5-semialdehyde + L-glutamate in the cytoplasm. ornithine transaminase (EC 2.6.1.13), no gene assigned. MetaNetX MNXR32050.
- H2O + 2-Phenylacetamide -> Ammonium + phenylacetate in the cytoplasm. amidase (EC 3.5.1.4), encoded by HPNQ1671_RS02445. MetaNetX MNXR81678.
- Acetamide + H2O -> Acetate + Ammonium in the cytoplasm. amidase (EC 3.5.1.4), encoded by HPNQ1671_RS02445. MetaNetX MNXR81680.
- Acrylamide + H2O -> acrylate + Ammonium in the cytoplasm. amidase (EC 3.5.1.4), encoded by HPNQ1671_RS02445. MetaNetX MNXR81681.
- L-arginine + H+ -> agmatinium(2+) + CO2 in the cytoplasm. arginine decarboxylase (EC 4.1.1.19), encoded by WP_001158608.1 or HPNQ1671_RS00460. MetaNetX MNXR778.
- agmatinium(2+) + H2O -> N-Carbamoylputrescine + Ammonium in the cytoplasm. Agmantine deiminase (EC 3.5.3.12), encoded by HPNQ1671_RS06725. MetaNetX MNXR81576.
- creatinine + H2O + H+ <-> N-Methylhydantoin + Ammonium in the cytoplasm. Creatinine iminohydrolase, encoded by HPNQ1671_RS01605 or WP_000825013.1 or HPNQ1671_RS01595.
- 2-Oxoglutarate + erythro-4-hydroxy-L-glutamate(1-) -> 4-hydroxy-2-oxoglutarate(2-) + L-glutamate in the cytoplasm. L-Erythro-4-Hydroxyglutamate:2-Oxoglutarate Aminotransferase (EC 2.6.1.1), encoded by WP_001147094.1 or HPNQ1671_RS05725. MetaNetX MNXR33771.
- 4-hydroxy-2-oxoglutarate(2-) <-> glyoxylate + Pyruvate in the cytoplasm. 2-dehydro-3-deoxy-phosphogluconate aldolase (EC 4.1.2.14), encoded by (HPNQ1671_RS00145 and HPNQ1671_RS00145) or HPNQ1671_RS00145. MetaNetX MNXR1487.
- gamma-glutamyl-gamma-butyraldehyde + H2O + NADP+ <-> gamma-glutamyl-gamma aminobutyric acid + 2 H+ + NADPH in the cytoplasm. gamma-glutamyl-gamma aminobutyric acid dehydrogenase (EC 1.2.1.-), encoded by WP_000860949.1 or HPNQ1671_RS05080. MetaNetX MNXR2598.
- gamma-glutamyl-gamma-butyraldehyde + H2O + NAD+ <-> gamma-glutamyl-gamma aminobutyric acid + 2 H+ + NADH in the cytoplasm. Gamma-glutamyl-gamma aminobutyric acid dehydrogenase, NAD (EC 1.2.1.-), encoded by WP_000860949.1 or HPNQ1671_RS05080. MetaNetX MNXR85589.
- ATP + Reduced glutathione + Spermidine -> ADP + Glutathionylspermidine + H+ + phosphate in the cytoplasm. Glutathionylspermidine synthetase (EC 6.3.1.8), encoded by WP_001196104.1. MetaNetX MNXR2823.
- 5-Methylthioadenosine + H2O -> 5-Methylthio-D-ribose + Adenine in the cytoplasm. methylthioadenosine nucleosidase (EC 3.2.2.16), no gene assigned. MetaNetX MNXR3638.
- NADP+ + L-proline <-> 1-Pyrroline-5-carboxylate + 2 H+ + NADPH in the cytoplasm. L-ProlineNADP+ 5-oxidoreductase (EC 1.5.1.2), encoded by WP_000404555.1 or HPNQ1671_RS00250. MetaNetX MNXR7299.
- NAD+ + L-proline -> 1-Pyrroline-5-carboxylate + 2 H+ + NADH in the cytoplasm. L-ProlineNAD+ 5-Oxidoreductase (EC 1.5.1.2, 1.5.99.8), encoded by WP_000404555.1 or HPNQ1671_RS00250. Rhea 14108; KEGG R01248; MetaNetX MNXR102303.
- FAD + L-proline -> 1-Pyrroline-5-carboxylate + FADH2 + H+ in the cytoplasm. Proline Dehydrogenase (EC 1.5.-.-, 1.5.99.8), encoded by HPNQ1671_RS06760. KEGG R10507; MetaNetX MNXR103187.
- trans-4-hydroxy-L-proline + FAD <-> L-1-Pyrroline-3-hydroxy-5-carboxylate + FADH2 + H+ in the cytoplasm. Proline dehydrogenase (trans-4-Hydroxy-L-proline) (EC 1.5.99.8), encoded by HPNQ1671_RS06760. MetaNetX MNXR85051.
- H2O + 2 H+ + Urea -> CO2 + 2 Ammonium in the cytoplasm. urease (EC 3.5.1.5), encoded by (HPNQ1671_RS07080 and HPNQ1671_RS07075 and HPNQ1671_RS07075) or ((HPNQ1671_RS07090 or WP_000583091.1) and (WP_000238762.1 or HPNQ1671_RS07100) and (HPNQ1671_RS07095 or WP_000357467.1) and HPNQ1671_RS07105) or HPNQ1671_RS06145. MetaNetX MNXR84402.

Genes: HPNQ1671_RS01050, HPNQ1671_RS02755, WP_001239841.1, HPNQ1671_RS06725, HPNQ1671_RS02445, WP_001155002.1, HPNQ1671_RS01000, WP_001158608.1, HPNQ1671_RS00460, HPNQ1671_RS01605, WP_000825013.1, HPNQ1671_RS01595, HPNQ1671_RS00145, WP_001147094.1, HPNQ1671_RS05725, WP_000860949.1, HPNQ1671_RS05080, WP_001196104.1, WP_000404555.1, HPNQ1671_RS00250, HPNQ1671_RS06760, HPNQ1671_RS07080, HPNQ1671_RS07075, HPNQ1671_RS07090, WP_000583091.1, WP_000238762.1, HPNQ1671_RS07100, HPNQ1671_RS07095, WP_000357467.1, HPNQ1671_RS07105, HPNQ1671_RS06145